Cardiolipin Biosynthesis CL(a-13:0/i-16:0/i-14:0/i-18:0) (SMP0046700, PW047606)

Organism: Homo sapiens
Category: Disease

Steps
1. NADH + Dihydroxyacetone phosphate + Hydrogen Ion => NAD + Glycerol 3-phosphate; catalysed by Glycerol-3-phosphate dehydrogenase [NAD(+)], cytoplasmic (GPD1)
2. Anteisotridecanoyl-CoA + Glycerol 3-phosphate => Coenzyme A + LPA(a-13:0/0:0); catalysed by Glycerol-3-phosphate acyltransferase 1, mitochondrial (GPAM)
3. Isohexadecanoyl-CoA + LPA(a-13:0/0:0) => Coenzyme A + PA(a-13:0/i-16:0); catalysed by 1-acyl-sn-glycerol-3-phosphate acyltransferase epsilon (AGPAT5)
4. Cytidine triphosphate + PA(a-13:0/i-16:0) => CDP-DG(a-13:0/i-16:0) + Pyrophosphate; catalysed by Phosphatidate cytidylyltransferase 2 (CDS2); EC 2.7.7.41
5. CDP-DG(a-13:0/i-16:0) + Glycerol 3-phosphate => Cytidine monophosphate + PGP(a-13:0/i-16:0); catalysed by CDP-diacylglycerol--glycerol-3-phosphate 3-phosphatidyltransferase, mitochondrial (PGS1); EC 2.7.8.5
6. Water + PGP(a-13:0/i-16:0) => Phosphate + PG(a-13:0/i-16:0); catalysed by Phosphatidylglycerophosphatase and protein-tyrosine phosphatase 1 (PTPMT1)
7. CDP-DG(i-14:0/i-18:0) + PG(a-13:0/i-16:0) => Cytidine monophosphate + CL(a-13:0/i-16:0/i-14:0/i-18:0); catalysed by Cardiolipin synthase (CRLS1)

Linked pathways
Glycolysis via Dihydroxyacetone phosphate

Proteins
Phosphatidate cytidylyltransferase 2 (CDS2, O95674); Cardiolipin synthase (CRLS1, Q9UJA2); CDP-diacylglycerol--glycerol-3-phosphate 3-phosphatidyltransferase, mitochondrial (PGS1, Q32NB8); Glycerol-3-phosphate acyltransferase 1, mitochondrial (GPAM, Q9HCL2); Glycerol-3-phosphate dehydrogenase [NAD(+)], cytoplasmic (GPD1, P21695); Phosphatidylglycerophosphatase and protein-tyrosine phosphatase 1 (PTPMT1, Q8WUK0); 1-acyl-sn-glycerol-3-phosphate acyltransferase epsilon (AGPAT5, Q9NUQ2)

Metabolites
Anteisotridecanoyl-CoA; CDP-DG(a-13:0/i-16:0); CDP-DG(i-14:0/i-18:0); CL(a-13:0/i-16:0/i-14:0/i-18:0); Coenzyme A; Cytidine monophosphate; Cytidine triphosphate; Dihydroxyacetone phosphate; Glycerol 3-phosphate; Hydrogen Ion; Isohexadecanoyl-CoA; LPA(a-13:0/0:0); NAD; NADH; PA(a-13:0/i-16:0); PG(a-13:0/i-16:0); PGP(a-13:0/i-16:0); Phosphate; Pyrophosphate; Water

Description
Cardiolipin (CL) is an important component of the inner mitochondrial membrane where it constitutes about 20% of the total lipid composition. It is essential for the optimal function of numerous enzymes that are involved in mitochondrial energy metabolism. (Wikipedia) Cardiolipin biosynthesis occurs mainly in the mitochondria, but there also exists an alternative synthesis route for CDP-diacylglycerol that takes place in the endoplasmic reticulum. This second route may supplement this pathway. All membrane-localized enzymes are coloured dark green in the image. First, dihydroxyacetone phosphate (or glycerone phosphate) from glycolysis is used by the cytosolic enzyme glycerol-3-phosphate dehydrogenase [NAD(+)] to synthesize sn-glycerol 3-phosphate. Second, the mitochondrial outer membrane enzyme glycerol-3-phosphate acyltransferase esterifies an acyl-group to the sn-1 position of sn-glycerol 3-phosphate to form 1-acyl-sn-glycerol 3-phosphate (lysophosphatidic acid or LPA). Third, the enzyme 1-acyl-sn-glycerol-3-phosphate acyltransferase converts LPA into phosphatidic acid (PA or 1,2-diacyl-sn-glycerol 3-phosphate) by esterifying an acyl-group to the sn-2 position of the glycerol backbone. PA is then transferred to the inner mitochondrial membrane to continue cardiolipin synthesis. Fourth, magnesium-dependent phosphatidate cytidylyltransferase catalyzes the conversion of PA into CDP-diacylglycerol. Fifth, CDP-diacylglycerol--glycerol-3-phosphate 3-phosphatidyltransferase synthesizes phosphatidylglycerophosphate (PGP). Sixth, phosphatidylglycerophosphatase and protein-tyrosine phosphatase dephosphorylates PGP to form phosphatidylglycerol (PG). Last, cardiolipin synthase catalyzes the synthesis of cardiolipin by transferring a phosphatidyl group from a second CDP-diacylglycerol to PG. It requires a divalent metal cation cofactor. Newly synthesized cardiolipins undergo remodeling, a process carried out by the enzyme tafazzin. A mutated tafazzin gene disrupts this post-synthetic remodeling and causes Barth syndrome (BTHS), an X-linked human disease (PMID: 16973164). BTHS patients seem to lack acyl specificity and consequently, many potential cardiolipin species can exist (PMID: 16226238).

References
PMID 16678169, PMID 21173190, PMID 22409430, PMID 18238778, PMID 16460752, PMID 24549054, PMID 7772607, PMID 14702039, PMID 17974005